One subsystem of A_shahii (behzadk/ParaGEM), a genome-scale metabolic model of an organism or community that the file does not name: 4 reactions.
The model file names no subsystems; reactions are grouped by the subsystem or pathway that their identifiers have in BiGG, VMH, KEGG or MetaCyc, so a group may be only a fragment of its pathway.

- ATP + 9 CoA + 7 FAD + 8 H2O + 8 NAD+ + Octadecenoate (n-C18:1) => 9 Acetyl-CoA + AMP + 7 FADH2 + 8 H+ + 8 NADH + Diphosphate in the cytosol. FAO10, no gene assigned.
- H2O + Phosphatidylethanolamine (dihexadecanoyl, n-C16:0) => 2-Acyl-sn-glycero-3-phosphoethanolamine (n-C16:0) + H+ + Hexadecanoate (n-C16:0) in the cytosol. PLIPA1E160 (EC 3.1.1.32), no gene assigned.
- H2O + Phosphatidylethanolamine (dioctadecanoyl, n-C18:0) => 2-Acyl-sn-glycero-3-phosphoethanolamine (n-C18:0) + H+ + Octadecanoate (n-C18:0) in the cytosol. PLIPA1E180 (EC 3.1.1.32), no gene assigned.
- ATP + 9 CoA + 8 FAD + 8 H2O + 8 NAD+ + Octadecanoate (n-C18:0) => 9 Acetyl-CoA + AMP + 8 FADH2 + 8 H+ + 8 NADH + Diphosphate in the cytosol. Fatty acid oxidation (octadecanoate), no gene assigned.

Subsystem: Fatty Acid Metabolism